One subsystem of Path2Models BMID000000141540, a genome-scale metabolic model of Moranella endobia (strain PCIT): 7 reactions and 10 genes.
The model assigns no subsystems; reactions are grouped by the KEGG pathway of their KEGG reaction, so a group may be only a fragment of its pathway. Arrows are two-way because the pipeline did not curate directions.

1. 3-Phosphoserine:2-oxoglutarate aminotransferase, EC 2.6.1.52
   2-oxoglutarate + O-phospho-L-serine ⇌ 3-phospho-hydroxypyruvate + L-glutamate  (intracellular)
   Genes: MEPCIT_177 or MetaCyc_GHNJ_181_MONOMER

2. 3-Phospho-D-glycerate:NAD+ 2-oxidoreductase, EC 1.1.1.95
   H(+) + NADH(2-) + 3-phospho-hydroxypyruvate ⇌ 3-phospho-D-glycerate + NAD(+)  (intracellular)

3. 2-Phospho-D-glycerate 2,3-phosphomutase, EC 5.4.2.1, 5.4.2.4
   3-phospho-D-glycerate ⇌ 2-phospho-D-glycerate  (intracellular)
   Genes: MEPCIT_097 or MetaCyc_GHNJ_100_MONOMER

4. dihydrolipoylprotein:NAD+ oxidoreductase, EC 1.8.1.4
   H(+) + NADH(2-) + lipoylprotein ⇌ dihydrolipoylprotein + NAD(+)  (intracellular)
   Genes: MEPCIT_196

5. L-Aspartate-4-semialdehyde:NADP+ oxidoreductase (phosphorylating), EC 1.2.1.11
   H(+) + 4-phosphonato-L-aspartic acid(2-) + NADPH ⇌ L-aspartate 4-semialdehyde + NADP(+) + phosphate  (intracellular)
   Genes: MEPCIT_180 or MetaCyc_GHNJ_185_MONOMER

6. L-serine hydro-lyase [adding 1-C-(indol-3-yl)glycerol 3-phosphate; L-tryptophan and glyceraldehyde-3-phosphate-forming], EC 4.2.1.20
   H2O + D-glyceraldehyde 3-phosphate + L-tryptophan zwitterion ⇌ L-serine + (1S,2R)-1-C-(indol-3-yl)glycerol 3-phosphate(2-)  (intracellular)
   Genes: MEPCIT_113 or MEPCIT_114 or MetaCyc_GHNJ_117_MONOMER

7. O-phospho-L-serine phosphohydrolase, EC 3.1.3.2, 3.1.3.26, 3.1.3.3, 3.1.3.8
   H2O + O-phospho-L-serine ⇌ L-serine + phosphate  (intracellular)

Genes: MEPCIT_097, MetaCyc_GHNJ_100_MONOMER, MEPCIT_177, MetaCyc_GHNJ_181_MONOMER, MEPCIT_180, MetaCyc_GHNJ_185_MONOMER, MEPCIT_196, MEPCIT_113, MEPCIT_114, MetaCyc_GHNJ_117_MONOMER

Subsystem: Glycine, serine and threonine metabolism